One subsystem of SRR9206100.asm1 (Gibbons-Lab/2021_microbiome_course_data), a genome-scale metabolic model of an organism or community that the file does not name: 5 reactions and 5 genes.
The model file names no subsystems; reactions are grouped by the subsystem or pathway that their identifiers have in BiGG, VMH, KEGG or MetaCyc, so a group may be only a fragment of its pathway.

1. Nicotinate-mononucleotide adenylyltransferase, EC 6.3.5.1
   ATP + Deamino-NAD+ + L-Glutamine + H2O → AMP + L-Glutamate + H+ + Nicotinamide adenine dinucleotide + Diphosphate  (cytosol)
   Genes: k141_23_14 or k141_81_124

2. Nicotinamide ribonucleotide phosphohydrolase, EC 3.1.3.-, 3.1.3.5
   H2O + NMN → Phosphate + N Ribosylnicotinamide  (cytosol)
   Genes: k141_16_88

3. Purine nucleoside phosphorylase, EC 2.4.2.1
   Phosphate + N Ribosylnicotinamide ⇌ H+ + Nicotinamide + Alpha-D-Ribose 1-phosphate  (cytosol)
   Genes: k141_42_74 or k141_59_84

4. Nucleotide phosphatase, EC 2.4.2.1
   H+ + Nicotinate + Alpha-D-Ribose 1-phosphate → Nicotinate D-ribonucleoside + Phosphate  (cytosol)
   Genes: k141_42_74

5. 5'-nucleotidase, EC 3.1.3.-, 3.1.3.5
   H2O + Nicotinate D-ribonucleotide → Nicotinate D-ribonucleoside + Phosphate  (cytosol)
   Genes: k141_16_88

Genes: k141_23_14, k141_81_124, k141_16_88, k141_42_74, k141_59_84

Subsystem: NAD Metabolism